Metabolic pathways - Pogona vitticeps (central bearded dragon) (part 6 of 14)
KEGG pathway pvt01100
Organism: Pogona vitticeps (central bearded dragon) (Eukaryotes > Animals > Reptiles > Squamata)
Projected from a reference pathway through KEGG orthologs, so not all of it need apply to this organism.

[Glycogen biosynthesis, glucose-1P => glycogen/starch (module M00854, complete in this genome)]
Step 3: From the substrate of step 1: D-Glucose 1-phosphate <=> ADP-glucose. Reaction R00948. No gene is listed for this step.
Step 4: ADP-glucose <=> Amylose. Reaction R02421. No gene is listed for this step.
Step 5: Amylose <=> Starch (R02110, EC 2.4.1.18). Catalysed by 1,4-alpha-glucan branching enzyme: GBE1 (110077697).

[Betaine metabolism, animals, betaine => glycine (module M00974, complete in this genome)]
Step 1: Betaine <=> N,N-Dimethylglycine. Betaine + L-Homocysteine <=> N,N-Dimethylglycine + L-Methionine (R02821, EC 2.1.1.5). Catalysed by betaine-homocysteine S-methyltransferase: BHMT (110073962).
Step 2: N,N-Dimethylglycine <=> Sarcosine. N,N-Dimethylglycine + Tetrahydrofolate + Electron-transferring flavoprotein <=> Sarcosine + 5,10-Methylenetetrahydrofolate + Reduced electron-transferring flavoprotein (R01565, EC 1.5.8.4). Catalysed by dimethylglycine dehydrogenase: DMGDH (110073960).
Step 3: Sarcosine <=> Glycine. Sarcosine + Tetrahydrofolate + Electron-transferring flavoprotein <=> Glycine + 5,10-Methylenetetrahydrofolate + Reduced electron-transferring flavoprotein (R00611, EC 1.5.8.3). Catalysed by sarcosine dehydrogenase: SARDH (110089290).

[GDP-Man biosynthesis, Man => GDP-Man (module M01015, complete in this genome)]
Step 1: D-Mannose <=> D-Mannose 6-phosphate. ATP + D-Mannose <=> ADP + D-Mannose 6-phosphate (R01326, EC 2.7.1.1). Catalysed by hexokinase: 110072091, HK3, 110086784, 110086798.
Step 2: D-Mannose 6-phosphate <=> D-Mannose 1-phosphate (R01818, EC 5.4.2.8). Catalysed by phosphomannomutase: PMM1 (110076055), PMM2 (110087144).
Step 3: D-Mannose 1-phosphate <=> GDP-mannose. GTP + D-Mannose 1-phosphate <=> Diphosphate + GDP-mannose (R00885, EC 2.7.7.13). Catalysed by mannose-1-phosphate guanylyltransferase: GMPPB (110076971), GMPPA (110078211).

[GABA biosynthesis, eukaryotes, putrescine => GABA (module M00135, complete in this genome)]
Step 1: Putrescine <=> N-Acetylputrescine. Reaction R01156. No gene is listed for this step.
Step 2: N-Acetylputrescine <=> N4-Acetylaminobutanal. N-Acetylputrescine + H2O + Oxygen <=> N4-Acetylaminobutanal + Ammonia + Hydrogen peroxide (R04025, EC 1.4.3.4). Catalysed by monoamine oxidase: 110074057, 110074070.
Step 3: N4-Acetylaminobutanal <=> 4-Acetamidobutanoate. N4-Acetylaminobutanal + NAD+ + H2O <=> 4-Acetamidobutanoate + NADH + H+ (R05050, EC 1.2.1.3). Catalysed by aldehyde dehydrogenase (NAD+): ALDH16A1 (110078504), ALDH2 (110083855), 110087384, 110087420; aldehyde dehydrogenase family 9 member A1: ALDH9A1 (110089732); aldehyde dehydrogenase family 7 member A1: ALDH7A1.
Step 4: 4-Acetamidobutanoate <=> 4-Aminobutanoate. Reaction R01987. No gene is listed for this step.

[Lactosylceramide biosynthesis (module M00066, complete in this genome)]
Step 1: N-Acylsphingosine <=> Glucosylceramide. UDP-glucose + N-Acylsphingosine <=> UDP + Glucosylceramide (R01497, EC 2.4.1.80). Catalysed by ceramide glucosyltransferase: UGCG (110077725).
Step 2: Glucosylceramide <=> Lactosylceramide. Glucosylceramide + UDP-alpha-D-galactose <=> Lactosylceramide + UDP (R03354, EC 2.4.1.274). Catalysed by beta-1,4-galactosyltransferase 6: B4GALT6 (110077648); beta-1,4-galactosyltransferase 5: B4GALT5 (110071795).

[Glutathione biosynthesis, glutamate => glutathione (module M00118, complete in this genome)]
Step 1: L-Glutamate <=> gamma-L-Glutamyl-L-cysteine. ATP + L-Glutamate + L-Cysteine <=> ADP + Orthophosphate + gamma-L-Glutamyl-L-cysteine (R00894, EC 6.3.2.2). Catalysed by glutamate---cysteine ligase catalytic subunit: GCLC (110090238); glutamate---cysteine ligase regulatory subunit: GCLM (110076485).
Step 2: gamma-L-Glutamyl-L-cysteine <=> Glutathione. ATP + gamma-L-Glutamyl-L-cysteine + Glycine <=> ADP + Orthophosphate + Glutathione (R00497, EC 6.3.2.3). Catalysed by glutathione synthase: GSS (110073348).

[Cholecalciferol biosynthesis (module M00103, complete in this genome)]
Step 1: 7-Dehydrocholesterol <=> Vitamin D3. 7-Dehydrocholesterol + hn <=> Vitamin D3 (R03311). Non-enzymatic.
Step 2: Vitamin D3 <=> Calcidiol. Calcidiol + [Oxidized NADPH---hemoprotein reductase] + H2O <=> Vitamin D3 + [Reduced NADPH---hemoprotein reductase] + Oxygen (R03611, EC 1.14.14.24). Catalysed by vitamin D 25-hydroxylase: CYP2R1 (110083178).
Step 3: Calcidiol <=> Calcitriol. Calcidiol + 2 Reduced adrenal ferredoxin + 2 H+ + Oxygen <=> Calcitriol + Oxidized adrenal ferredoxin + H2O (R03610, EC 1.14.15.18). Catalysed by calcidiol 1-monooxygenase (25-hydroxyvitamin D3 1alpha-hydroxylase): CYP27B1 (110074451).

[Sphingosine degradation (module M00100, complete in this genome)]
Step 1: Sphingosine <=> Sphingosine 1-phosphate. Sphingosine + ATP <=> Sphingosine 1-phosphate + ADP (R01926, EC 2.7.1.91). Catalysed by sphingosine kinase: SPHK2 (110081807), SPHK1 (110085912).
Step 2: Sphingosine 1-phosphate <=> Ethanolamine phosphate. Sphingosine 1-phosphate <=> Ethanolamine phosphate + Hexadecenal (R06516, EC 4.1.2.27). Catalysed by sphinganine-1-phosphate aldolase: SGPL1 (110073680).

[Glycosphingolipid biosynthesis, globo-series, LacCer => Gb4Cer (module M00068, complete in this genome)]
Step 1: Lactosylceramide <=> Globotriaosylceramide. UDP-D-galactose + Lactosylceramide <=> UDP + Globotriaosylceramide (R05960, EC 2.4.1.228). Catalysed by lactosylceramide 4-alpha-galactosyltransferase: A4GALT (110087161).
Step 2: Globotriaosylceramide <=> Globoside. UDP-N-acetyl-D-galactosamine + Globotriaosylceramide <=> UDP + Globoside (R05962, EC 2.4.1.79). Catalysed by galactosylgalactosylglucosylceramide beta-D-acetylgalactosaminyltransferase: B3GALNT1 (110078057).

[Glycosphingolipid biosynthesis, lacto-series, LacCer => Lc4Cer (module M00070, complete in this genome)]
Step 1: Lactosylceramide <=> Lc3Cer. UDP-N-acetyl-D-glucosamine + Lactosylceramide <=> UDP + Lc3Cer (R05971, EC 2.4.1.206). Catalysed by beta-1,3-N-acetylglucosaminyltransferase 5: B3GNT5 (110086058).
Step 2: Lc3Cer <=> Lc4Cer. UDP-D-galactose + Lc3Cer <=> UDP + Lc4Cer (R06006, EC 2.4.1.86). Catalysed by beta-1,3-galactosyltransferase 5: 110076829, B3GALT5 (110076839); beta-1,3-galactosyltransferase 1: B3GALT1 (110076874); beta-1,3-galactosyltransferase 2: B3GALT2 (110077421), 110077942.

[Glycogen degradation, glycogen => glucose-6P (module M00855, complete in this genome)]
Step 1: Starch <=> D-Glucose 1-phosphate. Starch + Orthophosphate <=> Amylose + D-Glucose 1-phosphate (R02111, EC 2.4.1.1). Catalysed by glycogen phosphorylase: PYGB (110079549), PYGM (110083761), PYGL (110088775); glycogen debranching enzyme: AGL (110086303).
Step 2: D-Glucose 1-phosphate <=> D-Glucose 6-phosphate (R08639, EC 5.4.2.2). Catalysed by phosphoglucomutase: PGM1 (110086661).

[GDP-L-Fuc biosynthesis, GDP-Man => GDP-L-Fuc (module M01016, complete in this genome)]
Step 1: GDP-mannose <=> GDP-4-dehydro-6-deoxy-D-mannose. GDP-mannose <=> GDP-4-dehydro-6-deoxy-D-mannose + H2O (R00888, EC 4.2.1.47). Catalysed by GDPmannose 4,6-dehydratase: GMDS (110077101).
Step 2: GDP-4-dehydro-6-deoxy-D-mannose <=> GDP-L-fucose. GDP-L-fucose + NADP+ <=> GDP-4-dehydro-6-deoxy-D-mannose + NADPH + H+ (R05692, EC 1.1.1.271). Catalysed by GDP-L-fucose synthase: GFUS (110089064).

[GDP-L-Fuc biosynthesis, L-Fuc => GDP-L-Fuc (module M01001, complete in this genome)]
Step 1: L-Fucose <=> L-Fucose 1-phosphate. ATP + L-Fucose <=> ADP + L-Fucose 1-phosphate (R03161, EC 2.7.1.52). Catalysed by fucokinase: FCSK (110081311).
Step 2: L-Fucose 1-phosphate <=> GDP-L-fucose. GTP + L-Fucose 1-phosphate <=> Diphosphate + GDP-L-fucose (R01951, EC 2.7.7.30). Catalysed by fucose-1-phosphate guanylyltransferase: FPGT (110079520).

[Bile acid biosynthesis, cholesterol => cholate/chenodeoxycholate (module M00104, partly present)]
Step 1: Cholesterol <=> 7alpha-Hydroxycholesterol. Cholesterol + Oxygen + [Reduced NADPH---hemoprotein reductase] <=> 7alpha-Hydroxycholesterol + [Oxidized NADPH---hemoprotein reductase] + H2O (R01463, EC 1.14.14.23). Catalysed by cholesterol 7alpha-monooxygenase: CYP7A1 (110088844).
Step 2: 7alpha-Hydroxycholesterol <=> 7alpha-Hydroxycholest-4-en-3-one. 7alpha-Hydroxycholesterol + NAD+ <=> 7alpha-Hydroxycholest-4-en-3-one + NADH + H+ (R04263, EC 1.1.1.181). Catalysed by cholest-5-ene-3beta,7alpha-diol 3beta-dehydrogenase: HSD3B7 (110086394).
Step 3: 7alpha-Hydroxycholest-4-en-3-one <=> 4-Cholesten-7alpha,12alpha-diol-3-one. 7alpha-Hydroxycholest-4-en-3-one + [Reduced NADPH---hemoprotein reductase] + Oxygen <=> 4-Cholesten-7alpha,12alpha-diol-3-one + [Oxidized NADPH---hemoprotein reductase] + H2O (R04826, EC 1.14.14.139). Catalysed by sterol 12-alpha-hydroxylase: 110091568, 110091574, 110091575.
Step 4: 4-Cholesten-7alpha,12alpha-diol-3-one <=> 7alpha,12alpha-Dihydroxy-5beta-cholestan-3-one. 7alpha,12alpha-Dihydroxy-5beta-cholestan-3-one + NADP+ <=> 4-Cholesten-7alpha,12alpha-diol-3-one + NADPH + H+ (R04823, EC 1.3.1.3). Catalysed by 3-oxo-5-beta-steroid 4-dehydrogenase: AKR1D1 (110082711).
Step 5: 7alpha,12alpha-Dihydroxy-5beta-cholestan-3-one <=> 3alpha,7alpha,12alpha-Trihydroxy-5beta-cholestane. Reaction R04824 or R04825. No gene is listed for this step.
Step 6: 3alpha,7alpha,12alpha-Trihydroxy-5beta-cholestane <=> 3alpha,7alpha,12alpha,26-Tetrahydroxy-5beta-cholestane. 3alpha,7alpha,12alpha-Trihydroxy-5beta-cholestane + Oxygen + 2 H+ + 2 Reduced adrenal ferredoxin <=> 3alpha,7alpha,12alpha,26-Tetrahydroxy-5beta-cholestane + H2O + 2 Oxidized adrenal ferredoxin (R04807, EC 1.14.15.15). Catalysed by cholestanetriol 26-monooxygenase: CYP27A1 (110078231).
Step 7: 3alpha,7alpha,12alpha,26-Tetrahydroxy-5beta-cholestane <=> 3alpha,7alpha,12alpha-Trihydroxy-5beta-cholestan-26-al (R08759, EC 1.14.15.15). Catalysed by cholestanetriol 26-monooxygenase: CYP27A1.
Step 8: 3alpha,7alpha,12alpha-Trihydroxy-5beta-cholestan-26-al <=> 3alpha,7alpha,12alpha-Trihydroxy-5beta-cholestanoate. 3alpha,7alpha,12alpha-Trihydroxy-5beta-cholestan-26-al + Oxygen + 2 H+ + 2 Reduced adrenal ferredoxin <=> 3alpha,7alpha,12alpha-Trihydroxy-5beta-cholestanoate + H2O + 2 Oxidized adrenal ferredoxin (R08761, EC 1.14.15.15). Catalysed by cholestanetriol 26-monooxygenase: CYP27A1.
Step 9: 3alpha,7alpha,12alpha-Trihydroxy-5beta-cholestanoate <=> (25R)-3alpha,7alpha,12alpha-Trihydroxy-5beta-cholestan-26-oyl-CoA. Reaction R08733. No gene is listed for this step.
Step 10: (25R)-3alpha,7alpha,12alpha-Trihydroxy-5beta-cholestan-26-oyl-CoA <=> (25S)-3alpha,7alpha,12alpha-Trihydroxy-5beta-cholestan-26-oyl-CoA (R08734, EC 5.1.99.4). Catalysed by alpha-methylacyl-CoA racemase: AMACR (110086289).
Step 11: (25S)-3alpha,7alpha,12alpha-Trihydroxy-5beta-cholestan-26-oyl-CoA <=> (24E)-3alpha,7alpha,12alpha-Trihydroxy-5beta-cholest-24-enoyl-CoA. Reaction R08735 (ACOX2), as in step 1 of module M00862.
Step 12: (24E)-3alpha,7alpha,12alpha-Trihydroxy-5beta-cholest-24-enoyl-CoA <=> (24R,25R)-3alpha,7alpha,12alpha,24-Tetrahydroxy-5beta-cholestanoyl-CoA. Reaction R04813 (HSD17B4), as in step 2 of module M00862.
Step 13: (24R,25R)-3alpha,7alpha,12alpha,24-Tetrahydroxy-5beta-cholestanoyl-CoA <=> 3alpha,7alpha,12alpha-Trihydroxy-5beta-24-oxocholestanoyl-CoA. Reaction R04812 (HSD17B4), as in step 3 of module M00862.
Step 14: 3alpha,7alpha,12alpha-Trihydroxy-5beta-24-oxocholestanoyl-CoA <=> Choloyl-CoA. Reaction R03719 (SCP2), as in step 4 of module M00862.
Step 15: Choloyl-CoA <=> Cholic acid. Choloyl-CoA + H2O <=> Cholic acid + CoA (R07296, EC 3.1.2.27). Catalysed by bile acid-CoA:amino acid N-acyltransferase: BAAT (110078385); acyl-CoA thioesterase 8: ACOT8 (110086215).
Step 16: From the product of step 2: 7alpha-Hydroxycholest-4-en-3-one <=> 7alpha-Hydroxy-5beta-cholestan-3-one. 7alpha-Hydroxy-5beta-cholestan-3-one + NADP+ <=> 7alpha-Hydroxycholest-4-en-3-one + NADPH + H+ (R04817, EC 1.3.1.3). Catalysed by 3-oxo-5-beta-steroid 4-dehydrogenase: AKR1D1.
Step 17: 7alpha-Hydroxy-5beta-cholestan-3-one <=> 3alpha,7alpha-Dihydroxy-5beta-cholestane. Reaction R04818 or R04819. No gene is listed for this step.
Step 18: 3alpha,7alpha-Dihydroxy-5beta-cholestane <=> 3alpha,7alpha,26-Trihydroxy-5beta-cholestane. 3alpha,7alpha-Dihydroxy-5beta-cholestane + Oxygen + 2 H+ + 2 Reduced adrenal ferredoxin <=> 3alpha,7alpha,26-Trihydroxy-5beta-cholestane + H2O + 2 Oxidized adrenal ferredoxin (R04806, EC 1.14.15.15). Catalysed by cholestanetriol 26-monooxygenase: CYP27A1.
Step 19: 3alpha,7alpha,26-Trihydroxy-5beta-cholestane <=> 3alpha,7alpha-Dihydroxy-5beta-cholestan-26-al (R08758, EC 1.14.15.15). Catalysed by cholestanetriol 26-monooxygenase: CYP27A1.
Step 20: 3alpha,7alpha-Dihydroxy-5beta-cholestan-26-al <=> 3alpha,7alpha-Dihydroxy-5beta-cholestanate. 3alpha,7alpha-Dihydroxy-5beta-cholestan-26-al + Oxygen + 2 H+ + 2 Reduced adrenal ferredoxin <=> 3alpha,7alpha-Dihydroxy-5beta-cholestanate + H2O + 2 Oxidized adrenal ferredoxin (R08760, EC 1.14.15.15). Catalysed by cholestanetriol 26-monooxygenase: CYP27A1.
Step 21: 3alpha,7alpha-Dihydroxy-5beta-cholestanate <=> (25R)-3alpha,7alpha-Dihydroxy-5beta-cholestanoyl-CoA. Reaction R08738. No gene is listed for this step.
Step 22: (25R)-3alpha,7alpha-Dihydroxy-5beta-cholestanoyl-CoA <=> (25S)-3alpha,7alpha-Dihydroxy-5beta-cholestanoyl-CoA (R08739, EC 5.1.99.4). Catalysed by alpha-methylacyl-CoA racemase: AMACR.
Step 23: (25S)-3alpha,7alpha-Dihydroxy-5beta-cholestanoyl-CoA <=> (24E)-3alpha,7alpha-Dihydroxy-5beta-cholest-24-enoyl-CoA. Reaction R08740 (ACOX2), as in step 5 of module M00862.
Step 24: (24E)-3alpha,7alpha-Dihydroxy-5beta-cholest-24-enoyl-CoA <=> (24R,25R)-3alpha,7alpha,24-Trihydroxy-5beta-cholestanoyl-CoA. Reaction R04809 (HSD17B4), as in step 6 of module M00862.
Step 25: (24R,25R)-3alpha,7alpha,24-Trihydroxy-5beta-cholestanoyl-CoA <=> 3alpha,7alpha-Dihydroxy-5beta-24-oxocholestanoyl-CoA. Reaction R04810 (HSD17B4), as in step 7 of module M00862.
Step 26: 3alpha,7alpha-Dihydroxy-5beta-24-oxocholestanoyl-CoA <=> Chenodeoxycholoyl-CoA. Reaction R04811 (SCP2), as in step 8 of module M00862.
Step 27: Chenodeoxycholoyl-CoA <=> Chenodeoxycholate. Chenodeoxycholate + CoA <=> Chenodeoxycholoyl-CoA + H2O (R03974, EC 3.1.2.27). Catalysed by bile acid-CoA:amino acid N-acyltransferase: BAAT; acyl-CoA thioesterase 8: ACOT8.

[Photorespiration (module M00532, partly present)]
Step 1: D-Ribulose 1,5-bisphosphate <=> 2-Phosphoglycolate + 3-Phospho-D-glycerate. Reaction R03140. No gene is listed for this step.
Step 2: 2-Phosphoglycolate <=> Glycolate. 2-Phosphoglycolate + H2O <=> Glycolate + Orthophosphate (R01334, EC 3.1.3.18). Catalysed by phosphoglycolate phosphatase: PGP (110085015).
Step 3: Glycolate + Oxygen <=> Glyoxylate + Hydrogen peroxide (R00475, EC 1.1.3.15). Catalysed by (S)-2-hydroxy-acid oxidase: HAO2 (110076966), HAO1 (110078976).
Step 4: Hydrogen peroxide => Oxygen. 2 Hydrogen peroxide <=> Oxygen + 2 H2O (R00009, EC 1.11.1.6). Catalysed by catalase: CAT (110073526).
Step 5: From the product of step 3: Glyoxylate + L-Glutamate <=> 2-Oxoglutarate + Glycine. Glycine + 2-Oxoglutarate <=> Glyoxylate + L-Glutamate (R00372, EC 2.6.1.44). Catalysed by alanine-glyoxylate transaminase / (R)-3-amino-2-methylpropionate-pyruvate transaminase: AGXT2 (110080093); alanine-glyoxylate transaminase / serine-glyoxylate transaminase / serine-pyruvate transaminase: AGXT (110075840).
Alternative to step 5: Glyoxylate <=> Glycine. L-Alanine + Glyoxylate <=> Pyruvate + Glycine (R00369, EC 2.6.1.44). Catalysed by alanine-glyoxylate transaminase / (R)-3-amino-2-methylpropionate-pyruvate transaminase: AGXT2; alanine-glyoxylate transaminase / serine-glyoxylate transaminase / serine-pyruvate transaminase: AGXT.
Step 6: Glycine <=> L-Serine. Reaction R00945 (SHMT2, SHMT1), as in step 1 of module M00141.
Step 7: L-Serine + Glyoxylate <=> Hydroxypyruvate + Glycine (R00588, EC 2.6.1.45). Catalysed by alanine-glyoxylate transaminase / serine-glyoxylate transaminase / serine-pyruvate transaminase: AGXT.
Step 8: Hydroxypyruvate <=> D-Glycerate. D-Glycerate + NAD+ <=> Hydroxypyruvate + NADH + H+ (R01388, EC 1.1.1.81). Catalysed by glyoxylate/hydroxypyruvate reductase: GRHPR (110077846). Alternatively: D-Glycerate + NADP+ <=> Hydroxypyruvate + NADPH + H+ (R01392, EC 1.1.1.79, 1.1.1.81). Catalysed by glyoxylate/hydroxypyruvate reductase: GRHPR.
Step 9: D-Glycerate <=> 3-Phospho-D-glycerate. Reaction R01514. No gene is listed for this step.
Step 10: From the product of step 7: Glycine <=> Ammonia. Reaction R01221 (GLDC, DLD, AMT, GCSH), as in step 4 of module M00621.

[Tetrahydrofolate biosynthesis, GTP => THF (module M00126, partly present)]
Step 1: GTP <=> Formamidopyrimidine nucleoside triphosphate. Reaction R00428 (GCH1, 110080758), as in step 1 of module M00842.
Step 2: Formamidopyrimidine nucleoside triphosphate <=> 2,5-Diaminopyrimidine nucleoside triphosphate. Reaction R05046 (GCH1, 110080758), as in step 2 of module M00842.
Step 3: 2,5-Diaminopyrimidine nucleoside triphosphate <=> 2,5-Diamino-6-(5'-triphosphoryl-3',4'-trihydroxy-2'-oxopentyl)-amino-4-oxopyrimidine. Reaction R05048 (GCH1, 110080758), as in step 3 of module M00842.
Step 4: 2,5-Diamino-6-(5'-triphosphoryl-3',4'-trihydroxy-2'-oxopentyl)-amino-4-oxopyrimidine <=> 7,8-Dihydroneopterin 3'-triphosphate. Reaction R04639 (GCH1, 110080758), as in step 4 of module M00842.
Step 5: 7,8-Dihydroneopterin 3'-triphosphate <=> Dihydroneopterin phosphate. Reaction R04638. No gene is listed for this step.
Step 6: Dihydroneopterin phosphate <=> 7,8-Dihydroneopterin. Reaction R04621. No gene is listed for this step.
Alternative to steps 5-6: 7,8-Dihydroneopterin 3'-triphosphate <=> 7,8-Dihydroneopterin. 7,8-Dihydroneopterin 3'-triphosphate + 3 H2O <=> 7,8-Dihydroneopterin + 3 Orthophosphate (R04620, EC 3.1.3.1). Catalysed by alkaline phosphatase: ALPL (110073181), 110090315, 110090318.
Step 7: 7,8-Dihydroneopterin <=> 6-(Hydroxymethyl)-7,8-dihydropterin. Reaction R03504. No gene is listed for this step.
Step 8: 6-(Hydroxymethyl)-7,8-dihydropterin <=> 6-Hydroxymethyl-7,8-dihydropterin diphosphate. Reaction R03503. No gene is listed for this step.
Step 9: From the product of step 7: 6-(Hydroxymethyl)-7,8-dihydropterin <=> Dihydropteroate. Reaction R03066. No gene is listed for this step.
Step 10: From the product of step 8: 6-Hydroxymethyl-7,8-dihydropterin diphosphate <=> Dihydropteroate. Reaction R03067. No gene is listed for this step.
Step 11: Dihydropteroate <=> Dihydrofolate. ATP + Dihydropteroate + L-Glutamate <=> ADP + Orthophosphate + Dihydrofolate (R02237, EC 6.3.2.17). Catalysed by folylpolyglutamate synthase: FPGS (110078813).
Step 12: Dihydrofolate <=> Tetrahydrofolate. Tetrahydrofolate + NAD+ <=> Dihydrofolate + NADH + H+ (R00936, EC 1.5.1.3). Catalysed by dihydrofolate reductase: DHFR (110077323). Alternatively: Tetrahydrofolate + NADP+ <=> Dihydrofolate + NADPH + H+ (R00939, EC 1.5.1.3). Catalysed by dihydrofolate reductase: DHFR.

[De novo pyrimidine biosynthesis, glutamine (+ PRPP) => UMP (module M00051, partly present)]
Step 1: L-Glutamine <=> Carbamoyl phosphate. 2 ATP + L-Glutamine + HCO3- + H2O <=> 2 ADP + Orthophosphate + L-Glutamate + Carbamoyl phosphate (R00575, EC 6.3.5.5). Catalysed by carbamoyl-phosphate synthase / aspartate carbamoyltransferase / dihydroorotase: CAD (110086992).
Step 2: Carbamoyl phosphate <=> N-Carbamoyl-L-aspartate. Carbamoyl phosphate + L-Aspartate <=> Orthophosphate + N-Carbamoyl-L-aspartate (R01397, EC 2.1.3.2). Catalysed by carbamoyl-phosphate synthase / aspartate carbamoyltransferase / dihydroorotase: CAD.
Step 3: N-Carbamoyl-L-aspartate <=> (S)-Dihydroorotate. (S)-Dihydroorotate + H2O <=> N-Carbamoyl-L-aspartate (R01993, EC 3.5.2.3). Catalysed by carbamoyl-phosphate synthase / aspartate carbamoyltransferase / dihydroorotase: CAD.
Step 4: (S)-Dihydroorotate <=> Orotate. (S)-Dihydroorotate + Quinone <=> Orotate + Hydroquinone (R01868, EC 1.3.5.2). Catalysed by dihydroorotate dehydrogenase: DHODH (110076275).
Step 5: Orotate + 5-Phospho-alpha-D-ribose 1-diphosphate <=> Orotidine 5'-phosphate. Orotidine 5'-phosphate + Diphosphate <=> Orotate + 5-Phospho-alpha-D-ribose 1-diphosphate (R01870, EC 2.4.2.10). Catalysed by uridine monophosphate synthetase: UMPS (110090760).
Step 6: Orotidine 5'-phosphate <=> UMP. Orotidine 5'-phosphate <=> UMP + CO2 (R00965, EC 4.1.1.23). Catalysed by uridine monophosphate synthetase: UMPS.

[Malonate semialdehyde pathway, propanoyl-CoA => acetyl-CoA (module M00013, partly present)]
Step 1: Propanoyl-CoA <=> Propenoyl-CoA. Electron-transferring flavoprotein + Propanoyl-CoA <=> Reduced electron-transferring flavoprotein + Propenoyl-CoA (R04432, EC 1.3.8.1). Catalysed by butyryl-CoA dehydrogenase: ACADS. Alternatively: Propanoyl-CoA + Oxygen <=> Propenoyl-CoA + Hydrogen peroxide (R12356, EC 1.3.3.6). Catalysed by acyl-CoA oxidase: ACOX1, ACOX3.
Step 2: Propenoyl-CoA <=> 3-Hydroxypropionyl-CoA. 3-Hydroxypropionyl-CoA <=> Propenoyl-CoA + H2O (R03045, EC 4.2.1.17). Catalysed by enoyl-CoA hydratase: ECHS1; enoyl-CoA hydratase / 3-hydroxyacyl-CoA dehydrogenase / 3,2-trans-enoyl-CoA isomerase: EHHADH; enoyl-CoA hydratase / long-chain 3-hydroxyacyl-CoA dehydrogenase: HADHA.
Step 3: 3-Hydroxypropionyl-CoA <=> 3-Hydroxypropanoate. 3-Hydroxypropanoate + CoA <=> 3-Hydroxypropionyl-CoA + H2O (R03158, EC 3.1.2.4). Catalysed by 3-hydroxyisobutyryl-CoA hydrolase: HIBCH (110083949).
Step 4: 3-Hydroxypropanoate <=> 3-Oxopropanoate. Reaction R01608. No gene is listed for this step.
Step 5: 3-Oxopropanoate <=> Acetyl-CoA. 3-Oxopropanoate + CoA + NAD+ <=> Acetyl-CoA + CO2 + NADH + H+ (R00705, EC 1.2.1.18, 1.2.1.27). Catalysed by malonate-semialdehyde dehydrogenase (acetylating) / methylmalonate-semialdehyde dehydrogenase: ALDH6A1 (110086370). Alternatively: 3-Oxopropanoate + CoA + NADP+ <=> Acetyl-CoA + CO2 + NADPH + H+ (R00706, EC 1.2.1.18). Catalysed by malonate-semialdehyde dehydrogenase (acetylating) / methylmalonate-semialdehyde dehydrogenase: ALDH6A1.

[Purine degradation, xanthine => urea (module M00546, partly present)]
Step 1: Xanthine <=> Urate. Reaction R02103 (XDH), as in step 7 of module M00958. Alternatively: Reaction R02107 (XDH), as in step 7 of module M00958.
Step 2: Urate <=> 5-Hydroxyisourate. Urate + Oxygen + H2O <=> 5-Hydroxyisourate + Hydrogen peroxide (R02106, EC 1.7.3.3). Catalysed by urate oxidase: 110079741.
Step 3: 5-Hydroxyisourate <=> 5-Hydroxy-2-oxo-4-ureido-2,5-dihydro-1H-imidazole-5-carboxylate. 5-Hydroxyisourate + H2O <=> 5-Hydroxy-2-oxo-4-ureido-2,5-dihydro-1H-imidazole-5-carboxylate (R06601, EC 3.5.2.17). Catalysed by 5-hydroxyisourate hydrolase: 110076316.
Step 4: 5-Hydroxy-2-oxo-4-ureido-2,5-dihydro-1H-imidazole-5-carboxylate <=> (S)-Allantoin. Reaction R06604. No gene is listed for this step.
Step 5: (S)-Allantoin <=> Allantoate. (S)-Allantoin + H2O <=> Allantoate (R02425, EC 3.5.2.5). Catalysed by allantoinase: 110075858.
Step 6: Allantoate <=> Urea. Allantoate + H2O <=> (S)-Ureidoglycolate + Urea (R02422, EC 3.5.3.4). Catalysed by allantoicase: ALLC (110073414).

[Heme biosynthesis, bacteria, glutamyl-tRNA => coproporphyrin III => heme (module M00926, partly present)]
Step 1: L-Glutamyl-tRNA(Glu) <=> (S)-4-Amino-5-oxopentanoate. Reaction R04109. No gene is listed for this step.
Step 2: (S)-4-Amino-5-oxopentanoate <=> 5-Aminolevulinate. Reaction R02272. No gene is listed for this step.
Step 3: 5-Aminolevulinate <=> Porphobilinogen. Reaction R00036 (ALAD), as in step 2 of module M00868.
Step 4: Porphobilinogen <=> Hydroxymethylbilane. Reaction R00084 (HMBS), as in step 3 of module M00868.
Step 5: Hydroxymethylbilane <=> Uroporphyrinogen III. Reaction R03165 (UROS), as in step 4 of module M00868.
Step 6: Uroporphyrinogen III <=> Coproporphyrinogen III. Reaction R03197 (UROD), as in step 5 of module M00868.
Step 7: Coproporphyrinogen III <=> Coproporphyrin III. Coproporphyrinogen III + 3 Oxygen <=> Coproporphyrin III + 3 Hydrogen peroxide (R04178, EC 1.3.3.15). Catalysed by protoporphyrinogen/coproporphyrinogen III oxidase: PPOX.
Step 8: Coproporphyrin III <=> Fe-coproporphyrin III. Fe-coproporphyrin III + 2 H+ <=> Coproporphyrin III + Fe2+ (R11329, EC 4.99.1.9). Catalysed by protoporphyrin/coproporphyrin ferrochelatase: FECH.
Step 9: Fe-coproporphyrin III <=> Heme. Reaction R11522. No gene is listed for this step.

[O-glycan biosynthesis, mucin type core (module M00056, partly present)]
Step 1: [Protein]-L-serine + UDP-N-acetyl-D-galactosamine <=> Tn antigen. UDP-N-acetyl-D-galactosamine + [Protein]-L-serine <=> UDP + Tn antigen (R05907, EC 2.4.1.41). Catalysed by polypeptide N-acetylgalactosaminyltransferase: GALNT11 (110071917), GALNT15 (110073050), GALNT6 (110074410), GALNT2 (110075317), GALNT16 (110076411), GALNT9 (110076576), GALNT3 (110076885), GALNT18 (110077176), GALNT10 (110080778), GALNT13 (110080841), GALNT12 (110080889), GALNT4 (110082541), GALNT5 (110083055), GALNT7 (110083580), GALNTL6 (110084241), GALNT1 (110085097), GALNT17 (110088821), GALNT14 (110089267).
Step 2: Tn antigen <=> Thomsen-Friedenreich antigen. UDP-D-galactose + Tn antigen <=> UDP + Thomsen-Friedenreich antigen (R05908, EC 2.4.1.122). Catalysed by glycoprotein-N-acetylgalactosamine 3-beta-galactosyltransferase: 110070539, C1GALT1 (110073023); C1GALT1-specific chaperone 1: C1GALT1C1 (110089992).
Step 3: Thomsen-Friedenreich antigen <=> (Gal)1 (GalNAc)1 (GlcNAc)1 (Ser/Thr)1. UDP-N-acetyl-D-glucosamine + Thomsen-Friedenreich antigen <=> UDP + G00025 (R05912, EC 2.4.1.102). Catalysed by beta-1,3-galactosyl-O-glycosyl-glycoprotein beta-1,6-N-acetylglucosaminyltransferase: GCNT1 (110076011); N-acetylglucosaminyltransferase 3, mucin type: GCNT3 (110074506); beta-1,6-N-acetylglucosaminyltransferase 4: GCNT4 (110084575).
Step 4: From the product of step 1: Tn antigen <=> (GalNAc)1 (GlcNAc)1 (Ser/Thr)1. Reaction R05909. No gene is listed for this step.
Step 5: (GalNAc)1 (GlcNAc)1 (Ser/Thr)1 <=> (GalNAc)1 (GlcNAc)2 (Ser/Thr)1. UDP-N-acetyl-D-glucosamine + G00028 <=> UDP + G00029 (R05915, EC 2.4.1.148). Catalysed by N-acetylglucosaminyltransferase 3, mucin type: GCNT3.
Step 6: From the product of step 1: Tn antigen <=> (GalNAc)1 (GlcNAc)1 (Ser/Thr)1. UDP-N-acetyl-D-glucosamine + Tn antigen <=> UDP + G00031 (R05910, EC 2.4.1.102). Catalysed by beta-1,3-galactosyl-O-glycosyl-glycoprotein beta-1,6-N-acetylglucosaminyltransferase: GCNT1.

[NAD biosynthesis, aspartate => quinolinate => NAD (module M00115, partly present)]
Step 1: L-Aspartate <=> Iminoaspartate. L-Aspartate + NAD+ <=> Iminoaspartate + NADH + H+ (R07410, EC 1.4.1.21). Catalysed by aspartate dehydrogenase: ASPDH (110086937). Alternatively: L-Aspartate + NADP+ <=> Iminoaspartate + NADPH + H+ (R07407, EC 1.4.1.21). Catalysed by aspartate dehydrogenase: ASPDH.
Step 2: Iminoaspartate <=> Quinolinate. Reaction R04292. No gene is listed for this step.
Step 3: Quinolinate <=> Nicotinate D-ribonucleotide. Reaction R03348 (QPRT), as in step 7 of module M00912.
Step 4: Nicotinate D-ribonucleotide <=> Deamino-NAD+. Reaction R03005 (NMNAT1, NMNAT3, NMNAT2), as in step 8 of module M00912.
Step 5: Deamino-NAD+ <=> NAD+. Reaction R00257 (NADSYN1), as in step 9 of module M00912.

[Betaine degradation, bacteria, betaine => pyruvate (module M00975, partly present)]
Step 1: Betaine <=> N,N-Dimethylglycine. Reaction R13016. No gene is listed for this step.
Step 2: N,N-Dimethylglycine <=> Sarcosine. Reaction R01565 (DMGDH), as in step 2 of module M00974.
Step 3: Sarcosine <=> Glycine. Sarcosine + H2O + Oxygen <=> Glycine + Formaldehyde + Hydrogen peroxide (R00610, EC 1.5.3.1). Catalysed by sarcosine oxidase / L-pipecolate oxidase: PIPOX (110084318).
Step 4: Glycine <=> L-Serine. Reaction R00945 (SHMT2, SHMT1), as in step 1 of module M00141.
Step 5: L-Serine <=> Pyruvate. L-Serine <=> Pyruvate + Ammonia (R00220, EC 4.3.1.17, 4.3.1.19). Catalysed by threonine dehydratase: 110083788; L-serine/L-threonine ammonia-lyase: SDS (110071404), SDSL (110086277), 110086281.

[Lipoic acid biosynthesis, plants and bacteria, octanoyl-ACP => dihydrolipoyl-E2/H (module M00881, partly present)]
Step 1: Octanoyl-[acp] <=> [Lipoyl-carrier protein E2]-N6-octanoyl-L-lysine. Octanoyl-[acp] + Lipoyl-carrier protein E2 <=> [Lipoyl-carrier protein E2]-N6-octanoyl-L-lysine + Acyl-carrier protein (R12427, EC 2.3.1.181). Catalysed by lipoyltransferase 1: 110071640, LIPT1 (110085428).
Step 2: [Lipoyl-carrier protein E2]-N6-octanoyl-L-lysine <=> Enzyme N6-(dihydrolipoyl)lysine. [Lipoyl-carrier protein E2]-N6-octanoyl-L-lysine + [Fe-S] cluster scaffold protein carrying a [4Fe-4S]2+ cluster + 2 S-Adenosyl-L-methionine + 2 Reduced [2Fe-2S] ferredoxin + 8 H+ <=> Enzyme N6-(dihydrolipoyl)lysine + [Fe-S] cluster scaffold protein + 2 Hydrogen sulfide + 4 Fe2+ + 2 L-Methionine + 2 5'-Deoxyadenosine + 2 Oxidized [2Fe-2S] ferredoxin (R12423, EC 2.8.1.8). Catalysed by lipoyl synthase: LIAS (110075241).
Step 3: From the substrate of step 1: Octanoyl-[acp] <=> [Glycine cleavage system H]-N6-octanoyl-L-lysine. Reaction R12428. No gene is listed for this step.
Step 4: [Glycine cleavage system H]-N6-octanoyl-L-lysine <=> Dihydrolipoylprotein. [Glycine cleavage system H]-N6-octanoyl-L-lysine + [Fe-S] cluster scaffold protein carrying a [4Fe-4S]2+ cluster + 2 S-Adenosyl-L-methionine + 2 Reduced [2Fe-2S] ferredoxin + 8 H+ <=> Dihydrolipoylprotein + [Fe-S] cluster scaffold protein + 2 Hydrogen sulfide + 4 Fe2+ + 2 L-Methionine + 2 5'-Deoxyadenosine + 2 Oxidized [2Fe-2S] ferredoxin (R12424, EC 2.8.1.8). Catalysed by lipoyl synthase: LIAS.

[C21-Steroid hormone biosynthesis, progesterone => corticosterone/aldosterone (module M00108, partly present)]
Step 1: Progesterone <=> 11-Deoxycorticosterone. Progesterone + [Reduced NADPH---hemoprotein reductase] + Oxygen <=> 11-Deoxycorticosterone + [Oxidized NADPH---hemoprotein reductase] + H2O (R02213, EC 1.14.14.16). Catalysed by steroid 21-monooxygenase: CYP21A2.
Step 2: 11-Deoxycorticosterone <=> Corticosterone. 11-Deoxycorticosterone + 2 Reduced ferredoxin + Oxygen + 2 H+ <=> Corticosterone + 2 Oxidized ferredoxin + H2O (R03851, EC 1.14.15.4). Catalysed by steroid 11beta-monooxygenase: 110084842.
Step 3: Corticosterone <=> 18-Hydroxycorticosterone. Reaction R03262. No gene is listed for this step.
